# Nitrogen cycle - Limnospira fusiformis
KEGG pathway lfs01310
Organism: Limnospira fusiformis (Prokaryotes > Bacteria > Cyanobacteriota > Limnospira)
The steps and any description are KEGG's general ones. This genome's genes are matched to them by orthology.
Class: Pathway map

Assimilatory nitrate reduction, nitrate => ammonia (module M00531, complete in this genome):
(1) Nitrate => Nitrite. Nitrite + H2O + 2 Oxidized ferredoxin <=> Nitrate + 2 Reduced ferredoxin (R00791, EC 1.7.7.2). Catalysed by ferredoxin-nitrate reductase: HFV01_18670.
(2) Nitrite => Ammonia. Ammonia + 2 H2O + 6 Oxidized ferredoxin <=> Nitrite + 6 Reduced ferredoxin + 6 H+ (R00790, EC 1.7.7.1). Catalysed by ferredoxin-nitrite reductase: cobG (HFV01_15580), HFV01_17980.

Further reactions:
- Nitric oxide => Nitrous oxide. 2 Nitric oxide + 2 Ferrocytochrome c + 2 H+ <=> Nitrous oxide + 2 Ferricytochrome c + H2O (R00294, EC 1.7.2.5). Catalysed by nitric oxide reductase subunit B: HFV01_25655.

Modules complete in this genome:
- Assimilatory nitrate reduction, nitrate => ammonia (M00531)
